# Lipoic acid metabolism - Candidatus Endomicrobiellum trichonymphae Rs-D17
KEGG pathway eti00785
Organism: Candidatus Endomicrobiellum trichonymphae Rs-D17 (Prokaryotes > Bacteria > Elusimicrobiota > Endomicrobiellum)
Genes are placed on KEGG's reference pathway by orthology. The organism may not use every step.
Only part of this genome's gene assignments is listed here.
Class: Metabolism > Metabolism of cofactors and vitamins

## Glycine cleavage system (module M00621, complete in this genome)
1) Glycine + Lipoylprotein <=> [Protein]-S8-aminomethyldihydrolipoyllysine + CO2 (R03425, EC 1.4.4.2). Catalysed by glycine cleavage system P protein (glycine dehydrogenase) subunit 1: gcvPA (RSTT_678); glycine cleavage system P protein (glycine dehydrogenase) subunit 2: gcvPB (RSTT_679).
2) [Protein]-S8-aminomethyldihydrolipoyllysine + Tetrahydrofolate <=> Dihydrolipoylprotein + 5,10-Methylenetetrahydrofolate + Ammonia (R04125, EC 2.1.2.10). Catalysed by glycine cleavage system T protein (aminomethyltransferase): gcvT (RSTT_444).
3) Dihydrolipoylprotein <=> Lipoylprotein. Dihydrolipoylprotein + NAD+ <=> Lipoylprotein + NADH + H+ (R03815, EC 1.8.1.4). Catalysed by dihydrolipoyl dehydrogenase: pdhD (RSTT_445).
4) From the substrate of step 2: Glycine + Tetrahydrofolate => Ammonia + 5,10-Methylenetetrahydrofolate. Glycine + Tetrahydrofolate + NAD+ <=> 5,10-Methylenetetrahydrofolate + Ammonia + CO2 + NADH + H+ (R01221, EC 1.4.1.27). Catalysed by glycine cleavage system P protein (glycine dehydrogenase) subunit 1: gcvPA; glycine cleavage system P protein (glycine dehydrogenase) subunit 2: gcvPB; dihydrolipoyl dehydrogenase: pdhD; glycine cleavage system T protein (aminomethyltransferase): gcvT; glycine cleavage system H protein: gcvH (RSTT_677).

## Lipoic acid biosynthesis, plants and bacteria, octanoyl-ACP => dihydrolipoyl-E2/H (module M00881, partly present)
1) Octanoyl-[acp] => [Lipoyl-carrier protein E2]-N6-octanoyl-L-lysine. Reaction R12427.
2) [Lipoyl-carrier protein E2]-N6-octanoyl-L-lysine => Enzyme N6-(dihydrolipoyl)lysine. [Lipoyl-carrier protein E2]-N6-octanoyl-L-lysine + [Fe-S] cluster scaffold protein carrying a [4Fe-4S]2+ cluster + 2 S-Adenosyl-L-methionine + 2 Reduced [2Fe-2S] ferredoxin + 8 H+ <=> Enzyme N6-(dihydrolipoyl)lysine + [Fe-S] cluster scaffold protein + 2 Hydrogen sulfide + 4 Fe2+ + 2 L-Methionine + 2 5'-Deoxyadenosine + 2 Oxidized [2Fe-2S] ferredoxin (R12423, EC 2.8.1.8). Catalysed by lipoyl synthase: lipA (RSTT_433).
3) From the substrate of step 1: Octanoyl-[acp] => [Glycine cleavage system H]-N6-octanoyl-L-lysine. Octanoyl-[acp] + Glycine cleavage system H <=> [Glycine cleavage system H]-N6-octanoyl-L-lysine + Acyl-carrier protein (R12428, EC 2.3.1.181). Catalysed by lipoyl(octanoyl) transferase: lplA (RSTT_389).
4) [Glycine cleavage system H]-N6-octanoyl-L-lysine => Dihydrolipoylprotein. [Glycine cleavage system H]-N6-octanoyl-L-lysine + [Fe-S] cluster scaffold protein carrying a [4Fe-4S]2+ cluster + 2 S-Adenosyl-L-methionine + 2 Reduced [2Fe-2S] ferredoxin + 8 H+ <=> Dihydrolipoylprotein + [Fe-S] cluster scaffold protein + 2 Hydrogen sulfide + 4 Fe2+ + 2 L-Methionine + 2 5'-Deoxyadenosine + 2 Oxidized [2Fe-2S] ferredoxin (R12424, EC 2.8.1.8). Catalysed by lipoyl synthase: lipA.

## Further reactions
  Enzyme N6-(dihydrolipoyl)lysine <=> Enzyme N6-(lipoyl)lysine. Enzyme N6-(dihydrolipoyl)lysine + NAD+ <=> Enzyme N6-(lipoyl)lysine + NADH + H+ (R07618, EC 1.8.1.4). Catalysed by dihydrolipoyl dehydrogenase: pdhD.

## Modules complete in this genome
  Glycine cleavage system (M00621)
  Pyruvate oxidation, pyruvate => acetyl-CoA (M00307)
